One subsystem of athaliana (AuReMe/aureme_docker), a genome-scale metabolic model of an organism or community that the file does not name: 35 reactions and 44 genes.

reaction | equation | compartment | EC | gene rule | PMID
acetyl-CoA C-acyltransferase, putative / 3-ketoacyl-CoA thiolase, putative | 2 Acetyl-CoA ⇌ CoA_c + Acetoacetyl-CoA | cytosol | 2.3.1.16, 2.3.1.9 | Q8LF48_AT1G04710 or Q56WD9_AT2G33150 or B9DGQ1_AT5G48230 or Q8S4Y1_AT5G48230 or Q570C8_AT5G48880 or Q0WLJ0_AT5G48880 | -
acetyl-CoA C-acyltransferase, putative / 3-ketoacyl-CoA thiolase, putative | 2 Acetyl-CoA ⇌ CoA_m + Acetoacetyl-CoA | mitochondrion | 2.3.1.9 | B9DGQ1_AT5G48230 or Q8S4Y1_AT5G48230 | -
acetyl-CoA C-acyltransferase, putative / 3-ketoacyl-CoA thiolase, putative | 2 Acetyl-CoA ⇌ CoA + Acetoacetyl-CoA | plastid | 2.3.1.9 | B9DGQ1_AT5G48230 or Q8S4Y1_AT5G48230 | -
acetyl-CoA C-acyltransferase, putative / 3-ketoacyl-CoA thiolase, putative | 2 Acetyl-CoA ⇌ CoA_x + Acetoacetyl-CoA | peroxisome | 2.3.1.9 | B9DGQ1_AT5G48230 or Q8S4Y1_AT5G48230 | -
3-hydroxyacyl-CoA dehydrogenase | (S)-3-Hydroxybutanoyl-CoA + NAD+_x ⇌ Acetoacetyl-CoA + NADH_x | peroxisome | 1.1.1.35 | Q9ZPI5_AT3G06860 or Q8W4D2_AT3G06860 or Q9ZPI6_AT4G29010 or Q56Y55_AT4G29010 or Q570E1_AT4G29010 or Q56ZH6_AT4G29010 | -
3-hydroxyacyl-CoA dehydrogenase | (S)-3-Hydroxyhexadecanoyl-CoA + NAD+_x ⇌ 3-Oxopalmitoyl-CoA + NADH_x | peroxisome | 1.1.1.211 | Q9ZPI5_AT3G06860 or Q8W4D2_AT3G06860 or Q9ZPI6_AT4G29010 or Q56Y55_AT4G29010 or Q570E1_AT4G29010 or Q56ZH6_AT4G29010 | -
acetyl-CoA C-acyltransferase, putative / 3-ketoacyl-CoA thiolase, putative | Tetradecanoyl-CoA + Acetyl-CoA ⇌ CoA_x + 3-Oxopalmitoyl-CoA | peroxisome | 2.3.1.155 | - | -
acetyl-CoA C-acyltransferase, putative / 3-ketoacyl-CoA thiolase, putative | Acetyl-CoA + Butanoyl-CoA ⇌ CoA_x + 3-Oxohexanoyl-CoA | peroxisome | 2.3.1.16, 2.3.1.9 | Q8LF48_AT1G04710 or Q56WD9_AT2G33150 or B9DGQ1_AT5G48230 or Q8S4Y1_AT5G48230 or Q570C8_AT5G48880 or Q0WLJ0_AT5G48880 | -
3-hydroxyacyl-CoA dehydrogenase | (S)-Hydroxyhexanoyl-CoA + NAD+_x ⇌ 3-Oxohexanoyl-CoA + NADH_x | peroxisome | 1.1.1.211 | Q9ZPI5_AT3G06860 or Q8W4D2_AT3G06860 or Q9ZPI6_AT4G29010 or Q56Y55_AT4G29010 or Q570E1_AT4G29010 or Q56ZH6_AT4G29010 | -
3-hydroxyacyl-CoA dehydrogenase | (S)-3-Hydroxytetradecanoyl-CoA + NAD+_x ⇌ 3-Oxotetradecanoyl-CoA + NADH_x | peroxisome | 1.1.1.211 | Q9ZPI5_AT3G06860 or Q8W4D2_AT3G06860 or Q9ZPI6_AT4G29010 or Q56Y55_AT4G29010 or Q570E1_AT4G29010 or Q56ZH6_AT4G29010 | -
acetyl-CoA C-acyltransferase, putative / 3-ketoacyl-CoA thiolase, putative | Lauroyl-CoA + Acetyl-CoA ⇌ CoA_x + 3-Oxotetradecanoyl-CoA | peroxisome | 2.3.1.16 | Q8LF48_AT1G04710 or Q56WD9_AT2G33150 or Q570C8_AT5G48880 or Q0WLJ0_AT5G48880 | -
long-chain-fatty-acid--CoA ligase / long-chain acyl-CoA synthetase (LACS6) | ATP_x + Hexadecanoic acid_x + CoA_x ⇌ AMP_x + Palmitoyl-CoA + Pyrophosphate_x | peroxisome | 6.2.1.3 | Q9XIA9_AT1G49430 or Q9C7W4_AT1G64400 or Q9CAP8_AT1G77590 or Q8LPS1_AT3G05970 or Q9T009_AT4G11030 or Q8W471_AT4G14070 or Q9T0A0_AT4G23850 or Q8LKS5_AT5G27600 | -
acyl-CoA oxidase | Palmitoyl-CoA + Oxygen_x → trans-Hexadec-2-enoyl-CoA + H2O2_x | peroxisome | 1.3.99.-, 1.3.99.13 | Q38944_AT2G38050 | -
enoyl-CoA hydratase/isomerase family protein | (S)-3-Hydroxyhexadecanoyl-CoA ⇌ trans-Hexadec-2-enoyl-CoA + H2O_x | peroxisome | 4.2.1.74 | - | -
enoyl-CoA hydratase/isomerase family protein | Crotonoyl-CoA + H2O_x ⇌ (S)-3-Hydroxybutanoyl-CoA | peroxisome | 4.2.1.17 | Q9ZPI5_AT3G06860 or Q8W4D2_AT3G06860 or Q6NL24_AT4G16210 or O23468_AT4G16210 or Q0WRQ2_AT4G16210 or O23520_AT4G16800 or F4JML5_AT4G16800 or Q9ZPI6_AT4G29010 or Q56Y55_AT4G29010 or Q570E1_AT4G29010 or Q56ZH6_AT4G29010 | -
enoyl-CoA hydratase/isomerase family protein | (S)-3-Hydroxydodecanoyl-CoA ⇌ 2-trans-Dodecenoyl-CoA + H2O_x | peroxisome | 4.2.1.74 | - | -
enoyl-CoA hydratase/isomerase family protein | (S)-3-Hydroxytetradecanoyl-CoA ⇌ trans-Tetradec-2-enoyl-CoA + H2O_x | peroxisome | 4.2.1.74 | - | -
enoyl-CoA hydratase/isomerase family protein | (S)-Hydroxydecanoyl-CoA ⇌ trans-Dec-2-enoyl-CoA + H2O_x | peroxisome | 4.2.1.74 | - | -
enoyl-CoA hydratase/isomerase family protein | (S)-Hydroxyoctanoyl-CoA ⇌ trans-Oct-2-enoyl-CoA + H2O_x | peroxisome | 4.2.1.74 | - | -
enoyl-CoA hydratase/isomerase family protein | (S)-Hydroxyhexanoyl-CoA ⇌ trans-Hex-2-enoyl-CoA + H2O_x | peroxisome | 4.2.1.74 | - | -
acetyl-CoA C-acyltransferase, putative / 3-ketoacyl-CoA thiolase, putative | Octanoyl-CoA + Acetyl-CoA ⇌ CoA_x + 3-Oxodecanoyl-CoA | peroxisome | 2.3.1.16 | Q8LF48_AT1G04710 or Q56WD9_AT2G33150 or Q570C8_AT5G48880 or Q0WLJ0_AT5G48880 | -
3-hydroxyacyl-CoA dehydrogenase | (S)-Hydroxydecanoyl-CoA + NAD+_x ⇌ 3-Oxodecanoyl-CoA + NADH_x | peroxisome | 1.1.1.211 | Q9ZPI5_AT3G06860 or Q8W4D2_AT3G06860 or Q9ZPI6_AT4G29010 or Q56Y55_AT4G29010 or Q570E1_AT4G29010 or Q56ZH6_AT4G29010 | -
3-hydroxyacyl-CoA dehydrogenase | (S)-3-Hydroxydodecanoyl-CoA + NAD+_x ⇌ 3-Oxododecanoyl-CoA + NADH_x | peroxisome | 1.1.1.211 | Q9ZPI5_AT3G06860 or Q8W4D2_AT3G06860 or Q9ZPI6_AT4G29010 or Q56Y55_AT4G29010 or Q570E1_AT4G29010 or Q56ZH6_AT4G29010 | -
acetyl-CoA C-acyltransferase, putative / 3-ketoacyl-CoA thiolase, putative | Decanoyl-CoA + Acetyl-CoA ⇌ CoA_x + 3-Oxododecanoyl-CoA | peroxisome | 2.3.1.16 | Q8LF48_AT1G04710 or Q56WD9_AT2G33150 or Q570C8_AT5G48880 or Q0WLJ0_AT5G48880 | -
acetyl-CoA C-acyltransferase, putative / 3-ketoacyl-CoA thiolase, putative | Hexanoyl-CoA + Acetyl-CoA ⇌ CoA_x + 3-Oxooctanoyl-CoA | peroxisome | 2.3.1.16 | Q8LF48_AT1G04710 or Q56WD9_AT2G33150 or Q570C8_AT5G48880 or Q0WLJ0_AT5G48880 | -
3-hydroxyacyl-CoA dehydrogenase | (S)-Hydroxyoctanoyl-CoA + NAD+_x ⇌ 3-Oxooctanoyl-CoA + NADH_x | peroxisome | 1.1.1.211 | Q9ZPI5_AT3G06860 or Q8W4D2_AT3G06860 or Q9ZPI6_AT4G29010 or Q56Y55_AT4G29010 or Q570E1_AT4G29010 or Q56ZH6_AT4G29010 | -
alcohol dehydrogenase, putative | Primary alcohol + NAD+ ⇌ Aldehyde + NADH + H+_c | cytosol | 1.1.1.71 | - | -
aldehyde dehydrogenase, mitochondrial (ALDH3) | Fatty acid + NADH → Aldehyde + NAD+ + H2O_c | cytosol | 1.2.1.3 | Q8S528_AT1G23800 or C1PID2_AT1G23800 or C1PID4_AT1G23800 or Q9SYG7_AT1G54100 or Q9SU63_AT3G48000 or Q8W033_AT4G34240 or F4JKM4_AT4G34240 | -
acyl-CoA oxidase, putative | Butanoyl-CoA + Oxygen_x → H2O2_x + Crotonoyl-CoA | peroxisome | 1.3.3.6, 1.3.99.3 | P0CZ23_AT1G06290 or Q9LMI7_AT1G06310 or Q9ZQP2_AT2G35690 or Q8RWZ3_AT3G06810 or Q96329_AT3G51840 or Q56WB3_AT3G51840 or O65202_AT4G16760 or F4JMK8_AT4G16760 or O65201_AT5G65110 or F4KGI8_AT5G65110 or B9DG77_AT5G65110 | -
short-chain acyl-CoA oxidase | Glutaryl-CoA + FAD → FADH2 + Crotonoyl-CoA + CO2_c | cytosol | 1.3.99.7 | - | -
acyl-CoA oxidase, putative | Octanoyl-CoA + Oxygen_x → trans-Oct-2-enoyl-CoA + H2O2_x | peroxisome | 1.3.3.6, 1.3.99.3 | P0CZ23_AT1G06290 or Q9LMI7_AT1G06310 or Q9ZQP2_AT2G35690 or Q8RWZ3_AT3G06810 or Q96329_AT3G51840 or Q56WB3_AT3G51840 or O65202_AT4G16760 or F4JMK8_AT4G16760 or O65201_AT5G65110 or F4KGI8_AT5G65110 or B9DG77_AT5G65110 | -
acyl-CoA oxidase, putative | Lauroyl-CoA + Oxygen_x → 2-trans-Dodecenoyl-CoA + H2O2_x | peroxisome | 1.3.3.6, 1.3.99.3 | P0CZ23_AT1G06290 or Q9LMI7_AT1G06310 or Q9ZQP2_AT2G35690 or Q8RWZ3_AT3G06810 or Q96329_AT3G51840 or Q56WB3_AT3G51840 or O65202_AT4G16760 or F4JMK8_AT4G16760 or O65201_AT5G65110 or F4KGI8_AT5G65110 or B9DG77_AT5G65110 | -
acyl-CoA oxidase, putative | Tetradecanoyl-CoA + Oxygen_x → trans-Tetradec-2-enoyl-CoA + H2O2_x | peroxisome | 1.3.3.6, 1.3.99.3 | P0CZ23_AT1G06290 or Q9LMI7_AT1G06310 or Q9ZQP2_AT2G35690 or Q8RWZ3_AT3G06810 or Q96329_AT3G51840 or Q56WB3_AT3G51840 or O65202_AT4G16760 or F4JMK8_AT4G16760 or O65201_AT5G65110 or F4KGI8_AT5G65110 or B9DG77_AT5G65110 | -
acyl-CoA oxidase, putative | Hexanoyl-CoA + Oxygen_x → trans-Hex-2-enoyl-CoA + H2O2_x | peroxisome | 1.3.3.6, 1.3.99.3 | P0CZ23_AT1G06290 or Q9LMI7_AT1G06310 or Q9ZQP2_AT2G35690 or Q8RWZ3_AT3G06810 or Q96329_AT3G51840 or Q56WB3_AT3G51840 or O65202_AT4G16760 or F4JMK8_AT4G16760 or O65201_AT5G65110 or F4KGI8_AT5G65110 or B9DG77_AT5G65110 | -
acyl-CoA oxidase, putative | Decanoyl-CoA + Oxygen_x → trans-Dec-2-enoyl-CoA + H2O2_x | peroxisome | 1.3.3.6, 1.3.99.3 | P0CZ23_AT1G06290 or Q9LMI7_AT1G06310 or Q9ZQP2_AT2G35690 or Q8RWZ3_AT3G06810 or Q96329_AT3G51840 or Q56WB3_AT3G51840 or O65202_AT4G16760 or F4JMK8_AT4G16760 or O65201_AT5G65110 or F4KGI8_AT5G65110 or B9DG77_AT5G65110 | -

Subsystem: Fatty acid metabolism